Pseudomonas_E_sp_S8_bc07_testmultiplegenomes (TheMEMOLab/SalmonMicrobialGenomeAtlas_SMGA): Nitrogen metabolism
Organism: an organism or community that the file does not name
3 reactions and 2 genes.

reaction | equation | compartment | EC | gene rule | PMID
Cyanate C-N-lyase | Cyanate + H+ + Bicarbonate ⇌ Carbamate + CO2 | cytosol | - | Pseudomonas_E_sp._S8_bc07__testmultiplegenomes.RAST.CDS.1861 | -
nitric oxide dioxygenase | NADH + 2 Nitric oxide + 2 O2 → H+ + NAD+ + 2 Nitrate | cytosol | 1.14.12.17 | Pseudomonas_E_sp._S8_bc07__testmultiplegenomes.RAST.CDS.5729 | -
nitric oxide dioxygenase | NADPH + 2 Nitric oxide + 2 O2 → H+ + NADP+ + 2 Nitrate | cytosol | 1.14.12.17 | Pseudomonas_E_sp._S8_bc07__testmultiplegenomes.RAST.CDS.5729 | -